One subsystem of AGORA2 Mycobacterium abscessus 5S 0708, a genome-scale metabolic model of Mycobacterium abscessus 5S 0708, version 2.01: 5 reactions and 7 genes.
Reactions are grouped by the subsystem they have in other AGORA2 strains.

1. 4-oxalocrotonate tautomerase, EC 5.3.2.6
   2-Hydroxymuconate ⇌ 4-Oxalocrotonate  (cytoplasm)
   Genes: HJ89_RS04330
   MetaNetX MNXR59574

2. benzoate 1,2-dioxygenase, EC 1.14.12.10
   benzoate + H+ + NADH + O2 → cis-1,2-dihydroxycyclohexa-3,5-diene-1-carboxylate + NAD+  (cytoplasm)
   Genes: HJ89_RS0125480
   MetaNetX MNXR986

3. Benzoate 1,2-dioxygenase, NADP, EC 1.14.12.10
   benzoate + H+ + NADPH + O2 → cis-1,2-dihydroxycyclohexa-3,5-diene-1-carboxylate + NADP+  (cytoplasm)
   Genes: HJ89_RS0125480
   MetaNetX MNXR16233

4. 3-oxoadipate enol-lactone hydrolase, EC 3.1.1.24
   5-Oxo-4,5-dihydrofuran-2-acetate + H2O → 3-Oxoadipate + H+  (cytoplasm)
   Genes: HJ89_RS10255 or HJ89_RS05520 or HJ89_RS25065 or HJ89_RS10245
   MetaNetX MNXR4008

5. 2-Carboxy-2,5-dihydro-5-oxofuran-2-acetate lyase (decyclizing), EC 5.5.1.2
   2-Carboxy-2,5-dihydro-5-oxofuran-2-acetate ⇌ 3-Carboxy-cis,cis-muconate + H+  (cytoplasm)
   Genes: HJ89_RS03835
   MetaNetX MNXR3655

Genes: HJ89_RS04330, HJ89_RS0125480, HJ89_RS10255, HJ89_RS05520, HJ89_RS25065, HJ89_RS10245, HJ89_RS03835

Subsystem: Benzoate degradation